Faecimonas_gallistercoris_corn_gapFilled_adapted (ParkinsonLab/Chicken_microbiome): succinate to cytochrome c oxidase via plastocyanin
Organism: an organism or community that the file does not name
4 reactions and 1 gene.

- Plastoquinol-1 + 2 Oxidized plastocyanin -> 2 H+ + 2 Reduced plastocyanin + Plastoquinone-1 in the cytosol. Plastoquinol:oxidized-plastocyanin oxidoreductase (EC 7.1.1.6, 1.10.9.1), encoded by k141_382_3936_2659.
- 2 Oxidized plastocyanin + Plastoquinol-9 -> 2 H+ + 2 Reduced plastocyanin + Plastoquinone A in the cytosol. Plastoquinol:oxidized-plastocyanin oxidoreductase (EC 7.1.1.6, 1.10.9.1), encoded by k141_382_3936_2659.
- 2 H+ [cytosol] + 2 Oxidized-Plastocyanins [cytosol] + (all-E)-2,3-dimethyl-5-(3,7,11,15,19,23,27,31,35-nonamethyl-2,6,10,14,18,22,26,30,34-hexatricontanonaenyl)-1,4-benzenediol [cytosol] -> 4 H+ [extracellular space] + (all-E)-2,3-dimethyl-5-(3,7,11,15,19,23,27,31,35-nonamethyl-2,6,10,14,18,22,26,30,34-hexatricontanonaenyl)-2,5-cyclohexadiene-1-4-dione [cytosol] + 2 Plastocyanin-Reduced [cytosol]. plastoquinol-plastocyanin reductase (EC 7.1.1.6, 1.10.9.1), encoded by k141_382_3936_2659.
- 2 Oxidized-Plastocyanins + plastoquinol A -> 4 H+ + Plastoquinone A + 2 Plastocyanin-Reduced in the cytosol. plastoquinol-plastocyanin reductase (EC 7.1.1.6, 1.10.9.1), encoded by k141_382_3936_2659.